# Novobiocin biosynthesis - Methanobacterium sp. MB1
KEGG pathway meth00401
Organism: Methanobacterium sp. MB1 (Prokaryotes > Archaea > Methanobacteriota > Methanobacterium)
The steps and any description are KEGG's general ones. This genome's genes are matched to them by orthology.
Class: Metabolism > Biosynthesis of other secondary metabolites

Reactions
  L-Tyrosine <=> 3-(4-Hydroxyphenyl)pyruvate. L-Tyrosine + 2-Oxoglutarate <=> 3-(4-Hydroxyphenyl)pyruvate + L-Glutamate (R00734, EC 2.6.1.1, 2.6.1.9). Catalysed by aspartate aminotransferase: MBMB1_1259, MBMB1_1394; histidinol-phosphate aminotransferase: hisC (MBMB1_0404).
  Prephenate => 3-(4-Hydroxyphenyl)pyruvate. Prephenate + NAD+ <=> 3-(4-Hydroxyphenyl)pyruvate + CO2 + NADH + H+ (R01728, EC 1.3.1.12). Catalysed by prephenate dehydrogenase: MBMB1_0282.
